Starch and sucrose metabolism in Limosilactobacillus reuteri CF48-3A
Subsystem of Lactobacillus_reuteri_CF48_3A_ (opencobra/cobratoolbox), a genome-scale metabolic model of Limosilactobacillus reuteri CF48-3A. It holds 11 reactions and 5 genes.

1. Maltodextrin glucosidase (dextrin) (DEXTRINASE)
   5 Water + Dextrin -> 6 D-glucose  (cytosol)
   Genes: 525341.3.peg.286

2. Maltose phosphorylase (MLTP4)
   hydrogenphosphate + Maltose <-> D-glucose + beta D-Glucose 1-phosphate  (cytosol)
   Genes: 525341.3.peg.262

3. alpha,alpha-Trehalose:orthophosphate beta-D-glucosyltransferase (TREGLUDR2)
   hydrogenphosphate + Trehalose <-> D-glucose + beta D-Glucose 1-phosphate  (cytosol)
   Genes: 525341.3.peg.262

4. Isomaltose 6-alpha-D-glucanohydrolase (ISOMALT)
   Water + Isomaltose, Brachiose -> 2 D-glucose  (cytosol)
   Genes: 525341.3.peg.286

5. Maltodextrin glucosidase (maltoheptaose) (MLTG5), EC 3.2.1.20
   Water + maltoheptaose -> D-glucose + Maltohexaose  (cytosol)
   Genes: 525341.3.peg.286

6. Maltodextrin glucosidase (maltohexaose) (MLTG4), EC 3.2.1.20
   Water + Maltohexaose -> D-glucose + maltopentaose  (cytosol)
   Genes: 525341.3.peg.286

7. Maltodextrin glucosidase (maltopentaose) (MLTG3), EC 3.2.1.20, 3.2.1.74
   Water + maltopentaose -> D-glucose + Maltotetraose  (cytosol)
   Genes: 525341.3.peg.286

8. Maltodextrin glucosidase (maltotetraose) (MLTG2)
   Water + Maltotetraose -> D-glucose + maltotriose  (cytosol)
   Genes: 525341.3.peg.286

9. Maltodextrin glucosidase (maltotriose) (MLTG1), EC 3.2.1.20
   Water + maltotriose -> D-glucose + Maltose  (cytosol)
   Genes: 525341.3.peg.286

10. alpha-glucosidase (MALT), EC 3.2.1.20
   Water + Maltose -> 2 D-glucose  (cytosol)
   Genes: 525341.3.peg.1988 or 525341.3.peg.286

11. maltose O-acetyltransferase (MALTATr), EC 2.3.1.79
   Acetyl-CoA + Maltose <-> Coenzyme A + Acetyl-maltose  (cytosol)
   Genes: 525341.3.peg.1780 and 525341.3.peg.1781